A KEGG organism pathway
Organism: Arthrobacter sp. U41 (Prokaryotes > Bacteria > Actinomycetota > Arthrobacter)
Projected from a reference pathway through KEGG orthologs, so not all of it need apply to this organism.

[Reaction sequence 1]
1. D-Fructose 6-phosphate <=> D-Mannose 6-phosphate. D-Mannose 6-phosphate <=> D-Fructose 6-phosphate (R00772, EC 5.3.1.8). Catalysed by mannose-6-phosphate isomerase: ASPU41_11245.
2. D-Mannose 6-phosphate <=> D-Mannose 1-phosphate (R01818, EC 5.4.2.8). Catalysed by phosphomannomutase: ASPU41_08980, ASPU41_10195, ASPU41_11500.
3. D-Mannose 1-phosphate => GDP-mannose. GTP + D-Mannose 1-phosphate <=> Diphosphate + GDP-mannose (R00885, EC 2.7.7.13). Catalysed by mannose-1-phosphate guanylyltransferase: ASPU41_10970.

[Further reactions]
  D-Fructose => D-Fructose 6-phosphate. ATP + D-Fructose <=> ADP + D-Fructose 6-phosphate (R00760, EC 2.7.1.4). Catalysed by fructokinase: ASPU41_06670, ASPU41_15025.
  D-Fructose 6-phosphate => D-Fructose 1,6-bisphosphate. ATP + D-Fructose 6-phosphate <=> ADP + D-Fructose 1,6-bisphosphate (R00756, EC 2.7.1.11). Catalysed by 6-phosphofructokinase 2: ASPU41_17880; ATP-dependent phosphofructokinase / diphosphate-dependent phosphofructokinase: ASPU41_00990.
  D-Fructose 1,6-bisphosphate => D-Fructose 6-phosphate. D-Fructose 1,6-bisphosphate + H2O <=> D-Fructose 6-phosphate + Orthophosphate (R00762, EC 3.1.3.11). Catalysed by fructose-1,6-bisphosphatase II: ASPU41_11230.
  D-Fructose 6-phosphate <=> D-Fructose 1,6-bisphosphate. Diphosphate + D-Fructose 6-phosphate <=> Orthophosphate + D-Fructose 1,6-bisphosphate (R00764, EC 2.7.1.90). Catalysed by ATP-dependent phosphofructokinase / diphosphate-dependent phosphofructokinase: ASPU41_00990.
  D-Fructose 1,6-bisphosphate <=> D-Glyceraldehyde 3-phosphate. D-Fructose 1,6-bisphosphate <=> Glycerone phosphate + D-Glyceraldehyde 3-phosphate (R01068, EC 4.1.2.13). Catalysed by fructose-bisphosphate aldolase, class II: ASPU41_06110, ASPU41_08260.
  D-Glyceraldehyde 3-phosphate <=> Glycerone phosphate (R01015, EC 5.3.1.1). Catalysed by triosephosphate isomerase (TIM): ASPU41_15495.
  D-Fructose 1-phosphate <=> Glycerone phosphate + D-Glyceraldehyde (R02568, EC 4.1.2.13). Catalysed by fructose-bisphosphate aldolase, class II: ASPU41_06110, ASPU41_08260.
  D-Fructose 1-phosphate => D-Fructose 1,6-bisphosphate. ATP + D-Fructose 1-phosphate <=> ADP + D-Fructose 1,6-bisphosphate (R13203, EC 2.7.1.56). Catalysed by 1-phosphofructokinase: ASPU41_07265.
  D-Fructose => D-Fructose 1-phosphate. Protein N(pi)-phospho-L-histidine + D-Fructose <=> Protein histidine + D-Fructose 1-phosphate (R03232, EC 2.7.1.202). Catalysed by fructose PTS system EIIA component: ASPU41_00375; fructose PTS system EIIBC or EIIC component: ASPU41_07260.
  Fructan => D-Fructose. Fructan(n+1) + H2O <=> D-Fructose + Fructan(n) (R00879, EC 3.2.1.80). Catalysed by fructan beta-fructosidase: ASPU41_15020, ASPU41_15080.
  alpha-D-Glucose <=> D-Fructose (R00878, EC 5.3.1.5). Catalysed by xylose isomerase: ASPU41_02060.
  D-Sorbitol => alpha-D-Glucose. D-Sorbitol + Oxygen <=> alpha-D-Glucose + Hydrogen peroxide (R11620, EC 1.1.3.41). Catalysed by alditol oxidase: ASPU41_02055.
  D-Allose 6-phosphate <=> D-Allulose 6-phosphate (R09030, EC 5.3.1.6). Catalysed by ribose 5-phosphate isomerase B: ASPU41_04770, ASPU41_06105, ASPU41_17765.
  L-Fuconate => 2-Dehydro-3-deoxy-L-fuconate. L-Fuconate <=> 2-Dehydro-3-deoxy-L-fuconate + H2O (R03688, EC 4.2.1.68). Catalysed by L-fuconate dehydratase: ASPU41_07435.
  D-Mannitol 1-phosphate <=> D-Fructose 6-phosphate. D-Mannitol 1-phosphate + NAD+ <=> D-Fructose 6-phosphate + NADH + H+ (R00758, EC 1.1.1.17). Catalysed by mannitol-1-phosphate 5-dehydrogenase: ASPU41_04985.
  Mannitol => D-Mannitol 1-phosphate. Protein N(pi)-phospho-L-histidine + Mannitol <=> Protein histidine + D-Mannitol 1-phosphate (R02704, EC 2.7.1.197). Catalysed by mannitol PTS system EIICBA or EIICB component: ASPU41_04990.

This pathway is Fructose and mannose metabolism - Arthrobacter sp. U41.
KEGG pathway aru00051
Class: Metabolism > Carbohydrate metabolism

[Modules complete in this genome]
  GDP-Man biosynthesis, Fru-6P => GDP-Man (M01000)
